S52_minglc_871_04-11-2021 (andreas-wagner-uzh/community-assembly-2022): beta-Alanine metabolism
Organism: an organism or community that the file does not name
5 reactions.
The model file names no subsystems; reactions are grouped by the subsystem or pathway that their identifiers have in BiGG, VMH, KEGG or MetaCyc, so a group may be only a fragment of its pathway.

1. 3-hydroxypropanoate:NAD+ oxidoreductase (R01608)
   NAD + 3hpp ⇌ NADH + H+ + 3-Oxopropanoate  (cytosol)

2. L-Alanine:3-oxopropanoate aminotransferase (R00907)
   L-Alanine + 3-Oxopropanoate ⇌ Pyruvate + ala-B  (cytosol)

3. L-Lysine:beta-alanine ligase (AMP-forming) (R00910)
   ATP + L-Lysine + ala-B ⇌ PPi + AMP + beta-Alanyl-L-lysine  (cytosol)

4. beta-Alanyl-L-lysine hydrolase (R00911)
   H2O + beta-Alanyl-L-lysine → L-Lysine + ala-B  (cytosol)

5. 3-Oxopropanoate:NAD+ oxidoreductase (R01604)
   NADH + H+ + Malonate → H2O + NAD + 3-Oxopropanoate  (cytosol)